GCA_003086375-draft (mjrimon/Sulfolobus-panGEM): PWY-8086-GS
Organism: an organism or community that the file does not name
9 reactions and 3 genes.

reaction | equation | compartment | EC | gene rule | PMID
rxn00672_c0: (S)-methylmalonyl-CoA carboxy-lyase (propanoyl-CoA-forming) | H+ + D-methylmalonyl-CoA → CO2 + Propionyl-CoA | cytosol | 7.2.4.3, 4.1.1.41 | PVU70859.1 | -
rxn00799_c0: (S)-malate hydro-lyase (fumarate-forming) | L-Malate ⇌ H2O + Fumarate | cytosol | 4.2.1.2 | PVU70600.1 | -
rxn08527_c0: fumarate reductase | Fumarate + Menaquinol 8 → Succinate + Menaquinone 8 | cytosol | 1.3.5.1 | PVU70843.1 | -
rxn13706_c0: succinate dehydrogenase (menaquinol 7:0 proton) | Fumarate [cytosol] + mql7 [extracellular space] ⇌ Succinate [cytosol] + Menaquinone 7 [extracellular space] | several | 1.3.5.1 | PVU70843.1 | -
rxn08528_c0: fumarate reductase | Fumarate + 2-Demethylmenaquinol 8 → Succinate + 2-Demethylmenaquinone 8 | cytosol | 1.3.5.1 | PVU70843.1 | -
rxn10619_c0: fumarate reductase | Fumarate + Menaquinol6 → Succinate + Menaquinone6 | cytosol | 1.3.5.4 | PVU70843.1 | -
rxn13707_c0: succinate dehydrogenase (methylmenaquinol 7: 0proton) | Fumarate [cytosol] + methymenaquinol 7 [extracellular space] → Succinate [cytosol] + methylmenaquinone 7 [extracellular space] | several | 1.3.5.1 | PVU70843.1 | -
rxn15539_c0: methylmalonyl-CoA carboxy-lyase | H+ + L-methylmalonyl-CoA → CO2 + Propionyl-CoA | cytosol | 4.1.1.41, 4.1.1.9, 4.1.1.M5 | PVU70859.1 | -
rxn90096_c0: S-methylmalonyl-CoA decarboxylase (sodium-transporting) | D-methylmalonyl-CoA [cytosol] + H+ [extracellular space] + Na+ [cytosol] → CO2 [cytosol] + Propionyl-CoA [cytosol] + Na+ [extracellular space] | several | 7.2.4.3, 4.1.1.41 | PVU70859.1 | -

Genes: PVU70859.1, PVU70600.1, PVU70843.1